blankName (saracardoso/Metabolic_Models): Leukotriene metabolism
Organism: Homo sapiens
169 reactions and 205 genes.

reaction | equation | compartment | EC | gene rule | PMID
MAR01084 | H+ + leukotriene C4 → 5-L-gamma-glutamyl + LTD4 | extracellular | 2.3.2.2 | GGT5 or GGT1 or GGTLC2 or GGT7 or GGT2P or GGTLC1 or GGT6 | 6122208 Closed in the default model.
MAR01085 | H2O + LTD4 → glycine + leukotriene E4 | extracellular | 3.4.13.19 | DPEP1 or DPEP3 or DPEP2 | 3563417, 6293969 Closed in the default model.
MAR01088 | CoA + H+ + N-acetyl-LTE4 ⇌ acetyl-CoA + leukotriene E4 | cytosol | 2.3.1.- | ZDHHC6 or HHAT or LPCAT2 or NAT14 or SH3GLB1 or ZDHHC8 or PNPLA3 or NAA10 or PORCN or ZDHHC15 or PLA2G15 or ZDHHC2 or YKT6 or NAT9 or NAA40 or LPCAT3 or NAA50 or NAA60 or LPGAT1 or MBOAT7 or PLAAT2 or NAT10 or ZDHHC4 or ESCO1 or MBOAT2 or NAT8 or LIPT1 or LPCAT1 or ZDHHC7 or ZDHHC5 or ZDHHC1 or ZDHHC12 or ZDHHC3 or ZDHHC19 or NAT16 or ZDHHC16 or ESCO2 or MBOAT1 or LCLAT1 or NAA20 or ZDHHC24 or ZDHHC14 or ZDHHC21 or LPCAT4 or ZDHHC13 or ZDHHC22 or MBOAT4 or ZDHHC20 or DGAT2L6 or ZDHHC23 or SATL1 or ZDHHC17 or ZDHHC9 or ZDHHC11 or GLYATL3 or ZDHHC18 or ZDHHC11B or NAA80 | 9870464, 9755286, 10833489, 9526099
MAR01087 | H+ + leukotriene E4 → 11-trans-LTE4 | cytosol | - | - | -
MAR01091 | CoA + H+ + N-acetyl-LTE4 ⇌ acetyl-CoA + leukotriene E4 | nucleus | 2.3.1.- | ZDHHC6 or HHAT or LPCAT2 or NAT14 or SH3GLB1 or ZDHHC8 or PNPLA3 or NAA10 or PORCN or ZDHHC15 or PLA2G15 or ZDHHC2 or YKT6 or NAT9 or NAA40 or LPCAT3 or NAA50 or NAA60 or LPGAT1 or MBOAT7 or PLAAT2 or NAT10 or ZDHHC4 or ESCO1 or MBOAT2 or NAT8 or LIPT1 or LPCAT1 or ZDHHC7 or ZDHHC5 or ZDHHC1 or ZDHHC12 or ZDHHC3 or ZDHHC19 or NAT16 or ZDHHC16 or ESCO2 or MBOAT1 or LCLAT1 or NAA20 or ZDHHC24 or ZDHHC14 or ZDHHC21 or LPCAT4 or ZDHHC13 or ZDHHC22 or MBOAT4 or ZDHHC20 or DGAT2L6 or ZDHHC23 or SATL1 or ZDHHC17 or ZDHHC9 or ZDHHC11 or GLYATL3 or ZDHHC18 or ZDHHC11B or NAA80 | 9870464, 9755286, 10833489, 9526099
MAR01093 | 5,6-epoxytetraene + H2O + NADP+ → H+ + leukotriene A4 + NADPH + O2 | cytosol | 1.13.11.31, 1.13.11.34 | ALOX5 or ALOX12 | 10224163, 9870464, 11323741 Closed in the default model.
MAR01080 | H2O + leukotriene A4 → leukotriene B4 | cytosol | 3.3.2.6, 3.4.11.6 | LTA4H or RNPEP | 6490615, 2995393 Closed in the default model.
MAR01100 | leukotriene B4 + NAD+ → 12-keto-LTB4 + H+ + NADH | cytosol | 1.1.1.184 | DHRS4 or CBR1 or CBR3 | 9862787, 11368003, 9799565
MAR01107 | 12-keto-LTB4 + H+ + NADPH + O2 → 12-oxo-20-hydroxy-LTB4 + H2O + NADP+ | cytosol | 1.14.13.30 | CYP4F11 or CYP4F22 or CYP4F2 or CYP4F8 or CYP4F3 | 9799565, 9862787, 11368003
MAR01109 | 12-oxo-20-hydroxy-LTB4 + H+ + NADPH + O2 → 12-oxo-20-dihydroxy-LTB4 + H2O + NADP+ | cytosol | 1.14.13.30 | CYP4F11 or CYP4F22 or CYP4F2 or CYP4F8 or CYP4F3 | 9799565, 9862787, 11368003
MAR01111 | 12-oxo-20-dihydroxy-LTB4 + H+ + NADPH + O2 → 12-oxo-20-trihydroxy-LTB4 + H2O + NADP+ | cytosol | 1.14.13.30 | CYP4F11 or CYP4F22 or CYP4F2 or CYP4F8 or CYP4F3 | 9799565, 9862787, 11368003
MAR01114 | 12-oxo-20-carboxy-LTB4 + H+ + H2O ⇌ 12-oxo-20-trihydroxy-LTB4 | cytosol | - | - | 9799565, 9862787, 11368003
MAR01113 | 12,20-dioxo-LTB4 + H2O ⇌ 12-oxo-20-dihydroxy-LTB4 | cytosol | - | - | 9799565, 9862787, 11368003
MAR01119 | 12-keto-LTB4 + GSH ⇌ 12-oxo-c-LTB3 | cytosol | 2.5.1.18 | MGST1 or GSTO2 or GSTP1 or MGST2 or GSTT2 or GSTZ1 or GSTT2B or GSTM1 or GSTM5 or GSTM3 or MGST3 or PTGES or GSTO1 or HPGDS or GSTM4 or GSTA4 or GSTA3 or GSTA5 or GSTK1 or GSTM2 or GSTA1 or GSTA2 | 8244977
MAR01123 | 10,11-dihydro-12R-hydroxy-LTC4 + NADP+ ⇌ 12-oxo-c-LTB3 + H+ + NADPH | cytosol | 1.1.1.184 | DHRS4 or CBR1 or CBR3 | 8244977
MAR01228 | 12-keto-LTB4 + H+ + NADH → 10,11-dihydro-12-oxo-LTB4 + NAD+ | cytosol | 1.3.1.- | PTGR1 or HSD17B12 or TECRL | 9862787, 8244977 Closed in the default model.
MAR01231 | 10,11-dihydro-12-oxo-LTB4 + H+ + NADPH → 10,11-dihydro-LTB4 + NADP+ | cytosol | 1.1.1.184 | DHRS4 or CBR1 or CBR3 | 9862787, 8244977
MAR01234 | 10,11-dihydro-LTB4 + H+ + NADPH + O2 → 20-OH-10,11-dihydro-LTB4 + H2O + NADP+ | cytosol | 1.14.13.30 | CYP4F11 or CYP4F22 or CYP4F2 or CYP4F8 or CYP4F3 | 9862787, 8244977
MAR01236 | 20-OH-10,11-dihydro-LTB4 + H+ + NADPH + O2 → 10,11-dihydro-20-dihydroxy-LTB4 + H2O + NADP+ | cytosol | 1.14.13.30 | CYP4F11 or CYP4F22 or CYP4F2 or CYP4F8 or CYP4F3 | 9862787, 8244977
MAR01238 | 10,11-dihydro-20-dihydroxy-LTB4 + H+ + NADPH + O2 → 10,11-dihydro-20-trihydroxy-LTB4 + H2O + NADP+ | cytosol | 1.14.13.30 | CYP4F11 or CYP4F22 or CYP4F2 or CYP4F8 or CYP4F3 | 9862787, 8244977
MAR01241 | 10,11-dihydro-20-trihydroxy-LTB4 ⇌ 20-COOH-10,11-dihydro-LTB4 + H+ + H2O | cytosol | - | - | -
MAR01244 | 20-COOH-10,11-dihydro-LTB4 + NADP+ → 20-COOH-LTB4 + H+ + NADPH | cytosol | 1.1.1.184 | DHRS4 or CBR1 or CBR3 | 9862787, 8847485
MAR01132 | 20-COOH-LTB4 + 2 H+ + NADH ⇌ 20-oxo-LTB4 + H2O + NAD+ | cytosol | 1.2.1.3 | ALDH3A2 or ALDH2 or ALDH1B1 or ALDH9A1 or ALDH7A1 | 9799565, 9862787, 11368003
MAR01129 | 20-OH-LTB4 + NAD+ ⇌ 20-oxo-LTB4 + H+ + NADH | cytosol | 1.1.1.1 | ADHFE1 or ADH6 or ADH1A or ADH7 or ADH1B or ADH5 or ADH4 or ADH1C | 9862787, 11368003, 9799565
MAR01248 | 20-COOH-LTB4 + ATP + CoA → 20-CoA-20-oxo-LTB4 + AMP + PPi | cytosol | 6.2.1.3 | ACSL4 or ACSBG1 or ACSL3 or ACSBG2 or SLC27A2 or ACSL1 or ACSL6 or ACSL5 or MEIKIN | 9784915 Closed in the default model.
MAR01280 | 10,11-dihydro-12-epi-LTB4 + NADP+ ⇌ 10,11-dihydro-12-oxo-LTB4 + H+ + NADPH | cytosol | 1.1.1.184 | DHRS4 or CBR1 or CBR3 | -
MAR01126 | H+ + leukotriene B4 + NADPH + O2 → 20-OH-LTB4 + H2O + NADP+ | cytosol | 1.14.13.30 | CYP4F11 or CYP4F22 or CYP4F2 or CYP4F8 or CYP4F3 | - Closed in the default model.
MAR01137 | 20-OH-LTB4 + H+ + NADPH + O2 → 20-dihydroxy-LTB4 + H2O + NADP+ | cytosol | 1.14.13.30 | CYP4F11 or CYP4F22 or CYP4F2 or CYP4F8 or CYP4F3 | 9799565, 9862787, 11368003
MAR01139 | 20-dihydroxy-LTB4 + H+ + NADPH + O2 → 20-trihydroxy-LTB4 + H2O + NADP+ | cytosol | 1.14.13.30 | CYP4F11 or CYP4F22 or CYP4F2 or CYP4F8 or CYP4F3 | 9799565, 9862787, 11368003
MAR01081 | GSH + leukotriene A4 → leukotriene C4 | cytosol | 4.4.1.20 | LTC4S | 8052639, 7937884
MAR04796 | H2O + leukotriene C4 → glutamate + LTD4 | cytosol | 2.3.2.2 | GGT5 or GGT1 or GGTLC2 or GGT7 or GGT2P or GGT6 or GGTLC3 | 1968061 Closed in the default model.
MAR01092 | H2O + leukotriene A4 → 12-epi-LTB4 | cytosol | - | - | -
MAR01096 | H+ + leukotriene A4 + NADPH + O2 → 5,6-epoxytetraene + H2O + NADP+ | nucleus | 1.13.11.31, 1.13.11.34 | ALOX5 or ALOX12 | 10224163, 9870464, 11323741
MAR01098 | 13,14-dihydro-15-oxo-lipoxin A4 + NADP+ ⇌ 15-oxo-lipoxin A4 + H+ + NADPH | cytosol | 1.1.1.- | HSD17B14 or HSD3B7 or DHRS2 or HTATIP2 or RDH10 or MDH1B or RDH12 or CBR4 or CTBP1 or RDH13 or BDH2 or HSD11B1L or SDR9C7 or SDR16C5 or HSD11B2 or SDR42E2 or SDR42E1 or WWOX or AKR1C1 or ADH5 or AKR1B10 or HSD17B11 or AKR1C4 or HSD17B8 or AKR1B15 or RDH14 | 10837478
MAR01097 | 15-oxo-lipoxin A4 + H+ + NADH ⇌ lipoxin A4 + NAD+ | cytosol | 1.1.1.141 | HPGD | -
MAR01099 | 13,14-dihydro-15-oxo-lipoxin A4 + H+ + NADPH ⇌ 13,14-dihydro-lipoxin A4 + NADP+ | cytosol | 1.1.1.141 | HPGD | -
MAR01101 | leukotriene B4 + NAD+ → 12-keto-LTB4 + H+ + NADH | mitochondria | 1.1.1.184 | DHRS4 or CBR1 or CBR3 | 9862787, 11368003, 9799565
MAR01120 | 12-keto-LTB4 + GSH ⇌ 12-oxo-c-LTB3 | mitochondria | 2.5.1.18 | MGST1 or GSTO2 or GSTP1 or MGST2 or GSTT2 or GSTZ1 or GSTT2B or GSTM1 or GSTM5 or GSTM3 or MGST3 or PTGES or GSTO1 or HPGDS or GSTM4 or GSTA4 or GSTA3 or GSTA5 or GSTK1 or GSTM2 or GSTA1 or GSTA2 | 8244977
MAR01124 | 10,11-dihydro-12R-hydroxy-LTC4 + NADP+ ⇌ 12-oxo-c-LTB3 + H+ + NADPH | mitochondria | 1.1.1.184 | DHRS4 or CBR1 or CBR3 | 8244977
MAR01229 | 12-keto-LTB4 + H+ + NADH → 10,11-dihydro-12-oxo-LTB4 + NAD+ | mitochondria | 1.3.1.- | PTGR1 or HSD17B12 or TECRL | 9862787, 8244977
MAR01232 | 10,11-dihydro-12-oxo-LTB4 + H+ + NADPH → 10,11-dihydro-LTB4 + NADP+ | mitochondria | 1.1.1.184 | DHRS4 or CBR1 or CBR3 | 9862787, 8244977
MAR01264 | 10,11-dihydro-LTB4-CoA + AMP + PPi ⇌ 10,11-dihydro-LTB4 + ATP + CoA | mitochondria | 6.2.1.3 | ACSL4 or ACSBG1 or ACSL3 or ACSBG2 or SLC27A2 or ACSL1 or ACSL6 or ACSL5 or MEIKIN | 9784915
MAR01281 | 10,11-dihydro-12-epi-LTB4 + NADP+ ⇌ 10,11-dihydro-12-oxo-LTB4 + H+ + NADPH | mitochondria | 1.1.1.184 | DHRS4 or CBR1 or CBR3 | -
MAR01102 | leukotriene B4 + NADP+ → 12-keto-LTB4 + H+ + NADPH | mitochondria | 1.1.1.184 | DHRS4 or CBR1 or CBR3 | 7929234, 1326548
MAR01103 | leukotriene B4 + NAD+ → 12-keto-LTB4 + H+ + NADH | endoplasmic reticulum | 1.1.1.184 | DHRS4 or CBR1 or CBR3 | 9862787, 11368003, 9799565
MAR01108 | 12-keto-LTB4 + H+ + NADPH + O2 → 12-oxo-20-hydroxy-LTB4 + H2O + NADP+ | endoplasmic reticulum | 1.14.13.30 | CYP4F11 or CYP4F22 or CYP4F2 or CYP4F8 or CYP4F3 | 9799565, 9862787, 11368003
MAR01110 | 12-oxo-20-hydroxy-LTB4 + H+ + NADPH + O2 → 12-oxo-20-dihydroxy-LTB4 + H2O + NADP+ | endoplasmic reticulum | 1.14.13.30 | CYP4F11 or CYP4F22 or CYP4F2 or CYP4F8 or CYP4F3 | 9799565, 9862787, 11368003
MAR01112 | 12-oxo-20-dihydroxy-LTB4 + H+ + NADPH + O2 → 12-oxo-20-trihydroxy-LTB4 + H2O + NADP+ | endoplasmic reticulum | 1.14.13.30 | CYP4F11 or CYP4F22 or CYP4F2 or CYP4F8 or CYP4F3 | 9799565, 9862787, 11368003
MAR01115 | 12-oxo-20-carboxy-LTB4 + H+ + H2O ⇌ 12-oxo-20-trihydroxy-LTB4 | endoplasmic reticulum | - | - | 9799565, 9862787, 11368003
MAR01121 | 12-keto-LTB4 + GSH ⇌ 12-oxo-c-LTB3 | endoplasmic reticulum | 2.5.1.18 | MGST1 or GSTO2 or GSTP1 or MGST2 or GSTT2 or GSTZ1 or GSTT2B or GSTM1 or GSTM5 or GSTM3 or MGST3 or PTGES or GSTO1 or HPGDS or GSTM4 or GSTA4 or GSTA3 or GSTA5 or GSTK1 or GSTM2 or GSTA1 or GSTA2 | 8244977
MAR01105 | leukotriene B4 + NADP+ → 12-keto-LTB4 + H+ + NADPH | peroxisome | 1.1.1.184 | DHRS4 or CBR1 or CBR3 | 7929234, 1326548
MAR01122 | 12-keto-LTB4 + GSH ⇌ 12-oxo-c-LTB3 | peroxisome | 2.5.1.18 | MGST1 or GSTO2 or GSTP1 or MGST2 or GSTT2 or GSTZ1 or GSTT2B or GSTM1 or GSTM5 or GSTM3 or MGST3 or PTGES or GSTO1 or HPGDS or GSTM4 or GSTA4 or GSTA3 or GSTA5 or GSTK1 or GSTM2 or GSTA1 or GSTA2 | 8244977
MAR01125 | 10,11-dihydro-12R-hydroxy-LTC4 + NADP+ ⇌ 12-oxo-c-LTB3 + H+ + NADPH | peroxisome | 1.1.1.184 | DHRS4 or CBR1 or CBR3 | 8244977
MAR01230 | 12-keto-LTB4 + H+ + NADH → 10,11-dihydro-12-oxo-LTB4 + NAD+ | peroxisome | 1.3.1.- | PTGR1 or HSD17B12 or TECRL | 9862787, 8244977
MAR01233 | 10,11-dihydro-12-oxo-LTB4 + H+ + NADPH → 10,11-dihydro-LTB4 + NADP+ | peroxisome | 1.1.1.184 | DHRS4 or CBR1 or CBR3 | 9862787, 8244977
MAR01266 | 10,11-dihydro-LTB4-CoA + AMP + PPi ⇌ 10,11-dihydro-LTB4 + ATP + CoA | peroxisome | 6.2.1.3 | ACSL4 or ACSBG1 or ACSL3 or ACSBG2 or SLC27A2 or ACSL1 or ACSL6 or ACSL5 or MEIKIN | 9784915
MAR01282 | 10,11-dihydro-12-epi-LTB4 + NADP+ ⇌ 10,11-dihydro-12-oxo-LTB4 + H+ + NADPH | peroxisome | 1.1.1.184 | DHRS4 or CBR1 or CBR3 | -
MAR01106 | leukotriene B4 + NAD+ → 12-keto-LTB4 + H+ + NADH | peroxisome | 1.1.1.184 | DHRS4 or CBR1 or CBR3 | 9862787, 11368003, 9799565
MAR01116 | 12-oxo-10,11-dihydro-20-COOH-LTB4 + NADP+ ⇌ 12-oxo-20-carboxy-LTB4 + H+ + NADPH | cytosol | 1.1.1.184 | DHRS4 or CBR1 or CBR3 | 8244977, 9862787
MAR01117 | 12-oxo-10,11-dihydro-20-COOH-LTB4 + NADP+ ⇌ 12-oxo-20-carboxy-LTB4 + H+ + NADPH | endoplasmic reticulum | 1.1.1.184 | DHRS4 or CBR1 or CBR3 | 8244977, 9862787
MAR01127 | H+ + leukotriene B4 + NADPH + O2 → 20-OH-LTB4 + H2O + NADP+ | mitochondria | 1.14.13.30 | CYP4F11 or CYP4F22 or CYP4F2 or CYP4F8 or CYP4F3 | -
MAR01130 | 20-OH-LTB4 + NAD+ ⇌ 20-oxo-LTB4 + H+ + NADH | mitochondria | 1.1.1.1 | ADHFE1 or ADH6 or ADH1A or ADH7 or ADH1B or ADH5 or ADH4 or ADH1C | 9862787, 11368003, 9799565
MAR01133 | 20-COOH-LTB4 + 2 H+ + NADH ⇌ 20-oxo-LTB4 + H2O + NAD+ | mitochondria | 1.2.1.3 | ALDH3A2 or ALDH2 or ALDH1B1 or ALDH9A1 or ALDH7A1 | 9799565, 9862787, 11368003
MAR01128 | H+ + leukotriene B4 + NADPH + O2 → 20-OH-LTB4 + H2O + NADP+ | endoplasmic reticulum | 1.14.13.30 | CYP4F11 or CYP4F22 or CYP4F2 or CYP4F8 or CYP4F3 | - Closed in the default model.
MAR01131 | 20-OH-LTB4 + NAD+ ⇌ 20-oxo-LTB4 + H+ + NADH | endoplasmic reticulum | 1.1.1.1 | ADHFE1 or ADH6 or ADH1A or ADH7 or ADH1B or ADH5 or ADH4 or ADH1C | 9862787, 11368003, 9799565
MAR01134 | 20-COOH-LTB4 + 2 H+ + NADH ⇌ 20-oxo-LTB4 + H2O + NAD+ | endoplasmic reticulum | 1.2.1.3 | ALDH3A2 or ALDH2 or ALDH1B1 or ALDH9A1 or ALDH7A1 | 9799565, 9862787, 11368003
MAR01138 | 20-OH-LTB4 + H+ + NADPH + O2 → 20-dihydroxy-LTB4 + H2O + NADP+ | endoplasmic reticulum | 1.14.13.30 | CYP4F11 or CYP4F22 or CYP4F2 or CYP4F8 or CYP4F3 | 9799565, 9862787, 11368003 Closed in the default model.
MAR01136 | 20-dihydroxy-LTB4 → 20-oxo-LTB4 + H2O | endoplasmic reticulum | - | - | 9799565, 9862787, 11368003 Closed in the default model.
MAR01140 | 20-dihydroxy-LTB4 + H+ + NADPH + O2 → 20-trihydroxy-LTB4 + H2O + NADP+ | endoplasmic reticulum | 1.14.13.30 | CYP4F11 or CYP4F22 or CYP4F2 or CYP4F8 or CYP4F3 | 9799565, 9862787, 11368003 Closed in the default model.
MAR01142 | 20-COOH-LTB4 + H+ + H2O → 20-trihydroxy-LTB4 | endoplasmic reticulum | - | - | 9799565, 9862787, 11368003 Closed in the default model.
MAR01146 | 5-oxo-6-trans-LTB4 + H+ + NADPH ⇌ 6-trans-LTB4 + NADP+ | cytosol | 1.1.1.184 | DHRS4 or CBR1 or CBR3 | 9694844
MAR01147 | 5-oxo-6-trans-LTB4 + H+ + NADPH ⇌ 6-trans-LTB4 + NADP+ | mitochondria | 1.1.1.184 | DHRS4 or CBR1 or CBR3 | 9694844
MAR01148 | 5-oxo-6-trans-LTB4 + H+ + NADPH ⇌ 6-trans-LTB4 + NADP+ | peroxisome | 1.1.1.184 | DHRS4 or CBR1 or CBR3 | 9694844
MAR01149 | 5-oxo-6-trans-LTB4 + H+ + NADPH ⇌ 6,7-dihydro-5-oxo-LTB4 + NADP+ | cytosol | - | CYP3A43 or CYP2D6 or CYP3A5 or CYP2C18 or CYP2E1 or CYP2J2 or CYP19A1 or CYP1B1 or CYP2C9 or CYP2C8 or CYP1A1 or CYP1A2 or CYP4B1 or CYP2U1 or CYP3A4 or CYP3A7 or CYP2S1 or CYP4F11 or CYP4Z1 or CYP4F12 or CYP4X1 or CYP4F8 or CYP2B6 or CYP2F1 or CYP2A13 or CYP2A7 or CYP2A6 or CYP3A7-CYP3A51P | -
MAR01153 | 6,7-dihydro-5-oxo-LTB4 + H+ + NADPH ⇌ 6,7-dihydro-LTB4 + NADP+ | cytosol | 1.14.14.1 | CYP3A43 or CYP2D6 or CYP3A5 or CYP2C18 or CYP2E1 or CYP2J2 or CYP19A1 or CYP1B1 or CYP2C9 or CYP2C8 or CYP1A1 or CYP1A2 or CYP4B1 or CYP2U1 or CYP3A4 or CYP3A7 or CYP2C19 or CYP2S1 or CYP4F11 or CYP4Z1 or CYP4F12 or CYP4X1 or CYP4F8 or CYP2B6 or CYP2F1 or CYP2A13 or CYP2A7 or CYP2A6 or CYP3A7-CYP3A51P | 9694844
MAR01157 | 5-oxo-12(R)-hydroxy-eicosa-(8E,10E,14Z)-trienoyl-CoA + AMP + PPi ⇌ 6,7-dihydro-5-oxo-LTB4 + ATP + CoA | cytosol | 6.2.1.3 | ACSL4 or ACSBG1 or ACSL3 or ACSBG2 or SLC27A2 or ACSL1 or ACSL6 or ACSL5 or MEIKIN | 9784915
MAR01150 | 5-oxo-6-trans-LTB4 + H+ + NADPH ⇌ 6,7-dihydro-5-oxo-LTB4 + NADP+ | mitochondria | - | CYP3A43 or CYP2D6 or CYP3A5 or CYP2C18 or CYP2E1 or CYP2J2 or CYP19A1 or CYP1B1 or CYP2C9 or CYP2C8 or CYP1A1 or CYP1A2 or CYP4B1 or CYP2U1 or CYP3A4 or CYP3A7 or CYP2S1 or CYP4F11 or CYP4Z1 or CYP4F12 or CYP4X1 or CYP4F8 or CYP2B6 or CYP2F1 or CYP2A13 or CYP2A7 or CYP2A6 or CYP3A7-CYP3A51P | -
MAR01154 | 6,7-dihydro-5-oxo-LTB4 + H+ + NADPH ⇌ 6,7-dihydro-LTB4 + NADP+ | mitochondria | 1.14.14.1 | CYP3A43 or CYP2D6 or CYP3A5 or CYP2C18 or CYP2E1 or CYP2J2 or CYP19A1 or CYP1B1 or CYP2C9 or CYP2C8 or CYP1A1 or CYP1A2 or CYP4B1 or CYP2U1 or CYP3A4 or CYP3A7 or CYP2C19 or CYP2S1 or CYP4F11 or CYP4Z1 or CYP4F12 or CYP4X1 or CYP4F8 or CYP2B6 or CYP2F1 or CYP2A13 or CYP2A7 or CYP2A6 or CYP3A7-CYP3A51P | 9694844
MAR01158 | 5-oxo-12(R)-hydroxy-eicosa-(8E,10E,14Z)-trienoyl-CoA + AMP + PPi ⇌ 6,7-dihydro-5-oxo-LTB4 + ATP + CoA | mitochondria | 6.2.1.3 | ACSL4 or ACSBG1 or ACSL3 or ACSBG2 or SLC27A2 or ACSL1 or ACSL6 or ACSL5 or MEIKIN | 9784915
MAR01151 | 5-oxo-6-trans-LTB4 + H+ + NADPH ⇌ 6,7-dihydro-5-oxo-LTB4 + NADP+ | endoplasmic reticulum | - | CYP3A43 or CYP2D6 or CYP3A5 or CYP2C18 or CYP2E1 or CYP2J2 or CYP19A1 or CYP1B1 or CYP2C9 or CYP2C8 or CYP1A1 or CYP1A2 or CYP4B1 or CYP2U1 or CYP3A4 or CYP3A7 or CYP2S1 or CYP4F11 or CYP4Z1 or CYP4F12 or CYP4X1 or CYP4F8 or CYP2B6 or CYP2F1 or CYP2A13 or CYP2A7 or CYP2A6 or CYP3A7-CYP3A51P | -
MAR01155 | 6,7-dihydro-5-oxo-LTB4 + H+ + NADPH ⇌ 6,7-dihydro-LTB4 + NADP+ | endoplasmic reticulum | 1.14.14.1 | CYP3A43 or CYP2D6 or CYP3A5 or CYP2C18 or CYP2E1 or CYP2J2 or CYP19A1 or CYP1B1 or CYP2C9 or CYP2C8 or CYP1A1 or CYP1A2 or CYP4B1 or CYP2U1 or CYP3A4 or CYP3A7 or CYP2C19 or CYP2S1 or CYP4F11 or CYP4Z1 or CYP4F12 or CYP4X1 or CYP4F8 or CYP2B6 or CYP2F1 or CYP2A13 or CYP2A7 or CYP2A6 or CYP3A7-CYP3A51P | 9694844
MAR01152 | 5-oxo-6-trans-LTB4 + H+ + NADPH ⇌ 6,7-dihydro-5-oxo-LTB4 + NADP+ | peroxisome | - | CYP3A43 or CYP2D6 or CYP3A5 or CYP2C18 or CYP2E1 or CYP2J2 or CYP19A1 or CYP1B1 or CYP2C9 or CYP2C8 or CYP1A1 or CYP1A2 or CYP4B1 or CYP2U1 or CYP3A4 or CYP3A7 or CYP2S1 or CYP4F11 or CYP4Z1 or CYP4F12 or CYP4X1 or CYP4F8 or CYP2B6 or CYP2F1 or CYP2A13 or CYP2A7 or CYP2A6 or CYP3A7-CYP3A51P | -
MAR01156 | 6,7-dihydro-5-oxo-LTB4 + H+ + NADPH ⇌ 6,7-dihydro-LTB4 + NADP+ | peroxisome | 1.14.14.1 | CYP3A43 or CYP2D6 or CYP3A5 or CYP2C18 or CYP2E1 or CYP2J2 or CYP19A1 or CYP1B1 or CYP2C9 or CYP2C8 or CYP1A1 or CYP1A2 or CYP4B1 or CYP2U1 or CYP3A4 or CYP3A7 or CYP2C19 or CYP2S1 or CYP4F11 or CYP4Z1 or CYP4F12 or CYP4X1 or CYP4F8 or CYP2B6 or CYP2F1 or CYP2A13 or CYP2A7 or CYP2A6 or CYP3A7-CYP3A51P | 9694844
MAR01160 | 5-oxo-12(R)-hydroxy-eicosa-(8E,10E,14Z)-trienoyl-CoA + AMP + PPi ⇌ 6,7-dihydro-5-oxo-LTB4 + ATP + CoA | peroxisome | 6.2.1.3 | ACSL4 or ACSBG1 or ACSL3 or ACSBG2 or SLC27A2 or ACSL1 or ACSL6 or ACSL5 or MEIKIN | 9784915
MAR01159 | 5-oxo-12(R)-hydroxy-eicosa-(8E,10E,14Z)-trienoyl-CoA + AMP + PPi → 6,7-dihydro-5-oxo-LTB4 + ATP + CoA | endoplasmic reticulum | 6.2.1.3 | ACSL4 or ACSBG1 or ACSL3 or ACSBG2 or SLC27A2 or ACSL1 or ACSL6 or ACSL5 or MEIKIN | 9784915 Closed in the default model.
MAR01161 | 5-oxo-12(R)-hydroxy-eicosa-(8E,10E,14Z)-trienoyl-CoA + O2 → 5-oxo-12(R)-hydroxy-eicosa-(2E,8E,10E,14Z)-tetraenoyl-CoA + H2O2 | mitochondria | 1.3.3.6 | ACOX3 or ACOX1 | 7649996
MAR01163 | 5-oxo-12(R)-hydroxy-eicosa-(2E,8E,10E,14Z)-tetraenoyl-CoA + H2O → 3(S),12(R)-dihydroxy-5-oxo-eicosa-(8E,10E,14Z)-trienoyl-CoA | mitochondria | 4.2.1.17 | HADHA and EHHADH and ECHS1 | 7649996
MAR01165 | 3(S),12(R)-dihydroxy-5-oxo-eicosa-(8E,10E,14Z)-trienoyl-CoA + NAD+ → 3,5-dioxo-12(R)-hydroxy-eicosa-(8E,10E,14Z)-trienoyl-CoA + H+ + NADH | mitochondria | 1.1.1.35, 1.1.1.211 | HSD17B10 and HADHA and HADH | 7649996
MAR01167 | 3,5-dioxo-12(R)-hydroxy-eicosa-(8E,10E,14Z)-trienoyl-CoA + CoA → 3-oxo-10(R)-hydroxy-octadeca-(6E,8E,12Z)-trienoyl-CoA + acetyl-CoA | mitochondria | 2.3.1.16, 1.1.1.211 | HADHA and HADHB and ACAA2 | 7649996
MAR01170 | 3-oxo-10(R)-hydroxy-octadeca-(6E,8E,12Z)-trienoyl-CoA + H2O → 3-oxo-10(R)-hydroxy-octadeca-(6E,8E,12Z)-trienoate + CoA + H+ | mitochondria | 3.1.2.2 | ACOT7 or ACOT2 or BAAT or ACOT4 or ACOT1 or ACOT6 | 11673457
MAR01162 | 5-oxo-12(R)-hydroxy-eicosa-(8E,10E,14Z)-trienoyl-CoA + O2 → 5-oxo-12(R)-hydroxy-eicosa-(2E,8E,10E,14Z)-tetraenoyl-CoA + H2O2 | peroxisome | 1.3.3.6 | ACOX3 or ACOX1 | 7649996
MAR01164 | 5-oxo-12(R)-hydroxy-eicosa-(2E,8E,10E,14Z)-tetraenoyl-CoA + H2O → 3(S),12(R)-dihydroxy-5-oxo-eicosa-(8E,10E,14Z)-trienoyl-CoA | peroxisome | 4.2.1.17 | HADHA and EHHADH and ECI1 and ECI2 | 7649996
MAR01166 | 3(S),12(R)-dihydroxy-5-oxo-eicosa-(8E,10E,14Z)-trienoyl-CoA + NAD+ → 3,5-dioxo-12(R)-hydroxy-eicosa-(8E,10E,14Z)-trienoyl-CoA + H+ + NADH | peroxisome | 1.1.1.35, 1.1.1.211 | ACAA1 and EHHADH and HSD17B4 | 7649996
MAR01168 | 3,5-dioxo-12(R)-hydroxy-eicosa-(8E,10E,14Z)-trienoyl-CoA + CoA → 3-oxo-10(R)-hydroxy-octadeca-(6E,8E,12Z)-trienoyl-CoA + acetyl-CoA | peroxisome | 2.3.1.16 | ACAA1 and MYO5B | 7649996
MAR01171 | 3-oxo-10(R)-hydroxy-octadeca-(6E,8E,12Z)-trienoyl-CoA + H2O → 3-oxo-10(R)-hydroxy-octadeca-(6E,8E,12Z)-trienoate + CoA + H+ | peroxisome | 3.1.2.2 | ACOT7 or ACOT2 or BAAT or ACOT4 or ACOT1 or ACOT6 | 11673457
MAR01186 | 5-oxo-(6E)-12-epi-LTB4 ⇌ 5-oxo-12-HETE | cytosol | - | - | 1326548, 7929234
MAR01190 | 5-oxo-(6E)-12-epi-LTB4 + H+ + NADPH ⇌ 6-trans-12-epi-LTB4 + NADP+ | cytosol | 1.1.1.184 | DHRS4 or CBR1 or CBR3 | 9694844
MAR01191 | 5-oxo-(6E)-12-epi-LTB4 + H+ + NADPH ⇌ 6-trans-12-epi-LTB4 + NADP+ | mitochondria | 1.1.1.184 | DHRS4 or CBR1 or CBR3 | 9694844
MAR01192 | 5-oxo-(6E)-12-epi-LTB4 + H+ + NADPH ⇌ 6-trans-12-epi-LTB4 + NADP+ | peroxisome | 1.1.1.184 | DHRS4 or CBR1 or CBR3 | 9694844
MAR01193 | 5-oxo-(6E)-12-epi-LTB4 + H+ + NADPH ⇌ 6,7-dihydro-5-oxo-12-epi-LTB4 + NADP+ | cytosol | 1.14.14.1 | CYP3A43 or CYP2D6 or CYP3A5 or CYP2C18 or CYP2E1 or CYP2J2 or CYP19A1 or CYP1B1 or CYP2C9 or CYP2C8 or CYP1A1 or CYP1A2 or CYP4B1 or CYP2U1 or CYP3A4 or CYP3A7 or CYP2C19 or CYP2S1 or CYP4F11 or CYP4Z1 or CYP4F12 or CYP4X1 or CYP4F8 or CYP2B6 or CYP2F1 or CYP2A13 or CYP2A7 or CYP2A6 or CYP3A7-CYP3A51P | 9694844
MAR01197 | 6,7-dihydro-12-epi-LTB4 + NADP+ ⇌ 6,7-dihydro-5-oxo-12-epi-LTB4 + H+ + NADPH | cytosol | - | - | -
MAR01200 | 5-oxo-12(S)-hydroxy-eicosa-(8E,10E,14Z)-trienoyl-CoA + AMP + PPi ⇌ 6,7-dihydro-5-oxo-12-epi-LTB4 + ATP + CoA | cytosol | 6.2.1.3 | ACSL4 or ACSBG1 or ACSL3 or ACSBG2 or SLC27A2 or ACSL1 or ACSL6 or ACSL5 or MEIKIN | 9784915
MAR01194 | 5-oxo-(6E)-12-epi-LTB4 + H+ + NADPH ⇌ 6,7-dihydro-5-oxo-12-epi-LTB4 + NADP+ | mitochondria | 1.14.14.1 | CYP3A43 or CYP2D6 or CYP3A5 or CYP2C18 or CYP2E1 or CYP2J2 or CYP19A1 or CYP1B1 or CYP2C9 or CYP2C8 or CYP1A1 or CYP1A2 or CYP4B1 or CYP2U1 or CYP3A4 or CYP3A7 or CYP2C19 or CYP2S1 or CYP4F11 or CYP4Z1 or CYP4F12 or CYP4X1 or CYP4F8 or CYP2B6 or CYP2F1 or CYP2A13 or CYP2A7 or CYP2A6 or CYP3A7-CYP3A51P | 9694844
MAR01198 | 6,7-dihydro-12-epi-LTB4 + NADP+ ⇌ 6,7-dihydro-5-oxo-12-epi-LTB4 + H+ + NADPH | mitochondria | - | - | -
MAR01201 | 5-oxo-12(S)-hydroxy-eicosa-(8E,10E,14Z)-trienoyl-CoA + AMP + PPi ⇌ 6,7-dihydro-5-oxo-12-epi-LTB4 + ATP + CoA | mitochondria | 6.2.1.3 | ACSL4 or ACSBG1 or ACSL3 or ACSBG2 or SLC27A2 or ACSL1 or ACSL6 or ACSL5 or MEIKIN | 9784915
MAR01195 | 5-oxo-(6E)-12-epi-LTB4 + H+ + NADPH ⇌ 6,7-dihydro-5-oxo-12-epi-LTB4 + NADP+ | endoplasmic reticulum | 1.14.14.1 | CYP3A43 or CYP2D6 or CYP3A5 or CYP2C18 or CYP2E1 or CYP2J2 or CYP19A1 or CYP1B1 or CYP2C9 or CYP2C8 or CYP1A1 or CYP1A2 or CYP4B1 or CYP2U1 or CYP3A4 or CYP3A7 or CYP2C19 or CYP2S1 or CYP4F11 or CYP4Z1 or CYP4F12 or CYP4X1 or CYP4F8 or CYP2B6 or CYP2F1 or CYP2A13 or CYP2A7 or CYP2A6 or CYP3A7-CYP3A51P | 9694844
MAR01202 | 5-oxo-12(S)-hydroxy-eicosa-(8E,10E,14Z)-trienoyl-CoA + AMP + PPi ⇌ 6,7-dihydro-5-oxo-12-epi-LTB4 + ATP + CoA | endoplasmic reticulum | 6.2.1.3 | ACSL4 or ACSBG1 or ACSL3 or ACSBG2 or SLC27A2 or ACSL1 or ACSL6 or ACSL5 or MEIKIN | 9784915
MAR01196 | 5-oxo-(6E)-12-epi-LTB4 + H+ + NADPH ⇌ 6,7-dihydro-5-oxo-12-epi-LTB4 + NADP+ | peroxisome | 1.14.14.1 | CYP3A43 or CYP2D6 or CYP3A5 or CYP2C18 or CYP2E1 or CYP2J2 or CYP19A1 or CYP1B1 or CYP2C9 or CYP2C8 or CYP1A1 or CYP1A2 or CYP4B1 or CYP2U1 or CYP3A4 or CYP3A7 or CYP2C19 or CYP2S1 or CYP4F11 or CYP4Z1 or CYP4F12 or CYP4X1 or CYP4F8 or CYP2B6 or CYP2F1 or CYP2A13 or CYP2A7 or CYP2A6 or CYP3A7-CYP3A51P | 9694844
MAR01199 | 6,7-dihydro-12-epi-LTB4 + NADP+ ⇌ 6,7-dihydro-5-oxo-12-epi-LTB4 + H+ + NADPH | peroxisome | - | - | -
MAR01203 | 5-oxo-12(S)-hydroxy-eicosa-(8E,10E,14Z)-trienoyl-CoA + AMP + PPi ⇌ 6,7-dihydro-5-oxo-12-epi-LTB4 + ATP + CoA | peroxisome | 6.2.1.3 | ACSL4 or ACSBG1 or ACSL3 or ACSBG2 or SLC27A2 or ACSL1 or ACSL6 or ACSL5 or MEIKIN | 9784915
MAR01204 | 5-oxo-12(S)-hydroxy-eicosa-(8E,10E,14Z)-trienoyl-CoA + O2 → 5-oxo-12(S)-hydroxy-eicosa-(2E,8E,10E,14Z)-tetraenoyl-CoA + H2O2 | mitochondria | 1.3.3.6 | ACOX3 or ACOX1 | 7649996
MAR01206 | 5-oxo-12(S)-hydroxy-eicosa-(2E,8E,10E,14Z)-tetraenoyl-CoA + H2O → 3(S),12(S)-dihydroxy-5-oxo-eicosa-(8E,10E,14Z)-trienoyl-CoA | mitochondria | 4.2.1.17 | HADHA and EHHADH and ECHS1 | 7649996
MAR01208 | 3(S),12(S)-dihydroxy-5-oxo-eicosa-(8E,10E,14Z)-trienoyl-CoA + NAD+ → 3,5-dioxo-12(S)-hydroxy-eicosa-(8E,10E,14Z)-trienoyl-CoA + H+ + NADH | mitochondria | 1.1.1.35, 1.1.1.211 | HSD17B10 and HADHA and HADH | 7649996
MAR01210 | 3,5-dioxo-12(S)-hydroxy-eicosa-(8E,10E,14Z)-trienoyl-CoA + CoA → 3-oxo-10(S)-hydroxy-octadeca-(6E,8E,12Z)-trienoyl-CoA + acetyl-CoA | mitochondria | 2.3.1.16, 1.1.1.211 | HADHA and HADHB and ACAA2 | 7649996
MAR01212 | 3-oxo-10(S)-hydroxy-octadeca-(6E,8E,12Z)-trienoyl-CoA + H2O → 3-oxo-10(S)-hydroxy-octadeca-(6E,8E,12Z)-trienoate + CoA + H+ | mitochondria | 3.1.2.2 | ACOT7 or ACOT2 or BAAT or ACOT4 or ACOT1 or ACOT6 | 11673457
MAR01205 | 5-oxo-12(S)-hydroxy-eicosa-(8E,10E,14Z)-trienoyl-CoA + O2 → 5-oxo-12(S)-hydroxy-eicosa-(2E,8E,10E,14Z)-tetraenoyl-CoA + H2O2 | peroxisome | 1.3.3.6 | ACOX3 or ACOX1 | 7649996
MAR01207 | 5-oxo-12(S)-hydroxy-eicosa-(2E,8E,10E,14Z)-tetraenoyl-CoA + H2O → 3(S),12(S)-dihydroxy-5-oxo-eicosa-(8E,10E,14Z)-trienoyl-CoA | peroxisome | 4.2.1.17 | HADHA and EHHADH and ECI1 and ECI2 | 7649996
MAR01209 | 3(S),12(S)-dihydroxy-5-oxo-eicosa-(8E,10E,14Z)-trienoyl-CoA + NAD+ → 3,5-dioxo-12(S)-hydroxy-eicosa-(8E,10E,14Z)-trienoyl-CoA + H+ + NADH | peroxisome | 1.1.1.35, 1.1.1.211 | ACAA1 and EHHADH and HSD17B4 | 7649996
MAR01211 | 3,5-dioxo-12(S)-hydroxy-eicosa-(8E,10E,14Z)-trienoyl-CoA + CoA → 3-oxo-10(S)-hydroxy-octadeca-(6E,8E,12Z)-trienoyl-CoA + acetyl-CoA | peroxisome | 2.3.1.16 | ACAA1 and MYO5B | 7649996
MAR01213 | 3-oxo-10(S)-hydroxy-octadeca-(6E,8E,12Z)-trienoyl-CoA + H2O → 3-oxo-10(S)-hydroxy-octadeca-(6E,8E,12Z)-trienoate + CoA + H+ | peroxisome | 3.1.2.2 | ACOT7 or ACOT2 or BAAT or ACOT4 or ACOT1 or ACOT6 | 11673457
MAR01245 | 20-COOH-10,11-dihydro-LTB4 + NADP+ → 20-COOH-LTB4 + H+ + NADPH | mitochondria | 1.1.1.184 | DHRS4 or CBR1 or CBR3 | 9862787, 8847485
MAR01247 | 20-COOH-LTB4 + CoA + FAD + H2O + NAD+ → 18-COOH-LTB4 + acetyl-CoA + FADH2 + H+ + NADH | mitochondria | - | - | -
MAR01249 | 20-COOH-LTB4 + ATP + CoA ⇌ 20-CoA-20-oxo-LTB4 + AMP + PPi | mitochondria | 6.2.1.3 | ACSL4 or ACSBG1 or ACSL3 or ACSBG2 or SLC27A2 or ACSL1 or ACSL6 or ACSL5 or MEIKIN | 9784915
MAR01253 | 20-CoA-20-oxo-LTB4 + O2 → (18E)-20-oxo-20-CoA-LTB4 + H2O2 | mitochondria | 1.3.3.6 | ACOX3 or ACOX1 | 12054595
MAR01255 | (18E)-20-oxo-20-CoA-LTB4 + H2O → 20-CoA-20-oxo-18r-hydroxy-LTB4 | mitochondria | 4.2.1.17 | HADHA and EHHADH and ECHS1 | 12054595
MAR01257 | 20-CoA-20-oxo-18r-hydroxy-LTB4 + NAD+ → 18,20-dioxo-20-CoA-LTB4 + H+ + NADH | mitochondria | 1.1.1.35, 1.1.1.211 | HSD17B10 and HADHA and HADH | 12054595
MAR01259 | 18,20-dioxo-20-CoA-LTB4 + CoA → 18-CoA-18-oxo-dinor-LTB4 + acetyl-CoA | mitochondria | 2.3.1.16, 1.1.1.211 | HADHA and HADHB and ACAA2 | 12054595
MAR01261 | 18-CoA-18-oxo-dinor-LTB4 + H2O → CoA + H+ + omega-carboxy-trinor-LTB4 | mitochondria | 3.1.2.2 | ACOT7 or ACOT2 or BAAT or ACOT4 or ACOT1 or ACOT6 | 11673457
MAR01246 | 20-COOH-10,11-dihydro-LTB4 + NADP+ → 20-COOH-LTB4 + H+ + NADPH | peroxisome | 1.1.1.184 | DHRS4 or CBR1 or CBR3 | 9862787, 8847485
MAR01251 | 20-COOH-LTB4 + ATP + CoA ⇌ 20-CoA-20-oxo-LTB4 + AMP + PPi | peroxisome | 6.2.1.3 | ACSL4 or ACSBG1 or ACSL3 or ACSBG2 or SLC27A2 or ACSL1 or ACSL6 or ACSL5 or MEIKIN | 9784915
MAR01254 | 20-CoA-20-oxo-LTB4 + O2 → (18E)-20-oxo-20-CoA-LTB4 + H2O2 | peroxisome | 1.3.3.6 | ACOX3 or ACOX1 | 12054595
MAR01256 | (18E)-20-oxo-20-CoA-LTB4 + H2O → 20-CoA-20-oxo-18r-hydroxy-LTB4 | peroxisome | 4.2.1.17 | HADHA and EHHADH and ECI1 and ECI2 | 12054595
MAR01258 | 20-CoA-20-oxo-18r-hydroxy-LTB4 + NAD+ → 18,20-dioxo-20-CoA-LTB4 + H+ + NADH | peroxisome | 1.1.1.35, 1.1.1.211 | ACAA1 and EHHADH and HSD17B4 | 12054595
MAR01260 | 18,20-dioxo-20-CoA-LTB4 + CoA → 18-CoA-18-oxo-dinor-LTB4 + acetyl-CoA | peroxisome | 2.3.1.16 | ACAA1 and MYO5B | 12054595
MAR01262 | 18-CoA-18-oxo-dinor-LTB4 + H2O → CoA + H+ + omega-carboxy-trinor-LTB4 | peroxisome | 3.1.2.2 | ACOT7 or ACOT2 or BAAT or ACOT4 or ACOT1 or ACOT6 | 11673457
MAR01250 | 20-COOH-LTB4 + ATP + CoA → 20-CoA-20-oxo-LTB4 + AMP + PPi | endoplasmic reticulum | 6.2.1.3 | ACSL4 or ACSBG1 or ACSL3 or ACSBG2 or SLC27A2 or ACSL1 or ACSL6 or ACSL5 or MEIKIN | 9784915 Closed in the default model.
MAR01263 | 10,11-dihydro-LTB4-CoA + AMP + PPi → 10,11-dihydro-LTB4 + ATP + CoA | cytosol | 6.2.1.3 | ACSL4 or ACSBG1 or ACSL3 or ACSBG2 or SLC27A2 or ACSL1 or ACSL6 or ACSL5 or MEIKIN | 9784915 Closed in the default model.
MAR01265 | 10,11-dihydro-LTB4-CoA + AMP + PPi → 10,11-dihydro-LTB4 + ATP + CoA | endoplasmic reticulum | 6.2.1.3 | ACSL4 or ACSBG1 or ACSL3 or ACSBG2 or SLC27A2 or ACSL1 or ACSL6 or ACSL5 or MEIKIN | 9784915 Closed in the default model.
MAR01235 | 10,11-dihydro-LTB4 + H+ + NADPH + O2 → 20-OH-10,11-dihydro-LTB4 + H2O + NADP+ | endoplasmic reticulum | 1.14.13.30 | CYP4F11 or CYP4F22 or CYP4F2 or CYP4F8 or CYP4F3 | 9862787, 8244977 Closed in the default model.
MAR01237 | 20-OH-10,11-dihydro-LTB4 + H+ + NADPH + O2 → 10,11-dihydro-20-dihydroxy-LTB4 + H2O + NADP+ | endoplasmic reticulum | 1.14.13.30 | CYP4F11 or CYP4F22 or CYP4F2 or CYP4F8 or CYP4F3 | 9862787, 8244977 Closed in the default model.
MAR01239 | 10,11-dihydro-20-dihydroxy-LTB4 + H+ + NADPH + O2 → 10,11-dihydro-20-trihydroxy-LTB4 + H2O + NADP+ | endoplasmic reticulum | 1.14.13.30 | CYP4F11 or CYP4F22 or CYP4F2 or CYP4F8 or CYP4F3 | 9862787, 8244977 Closed in the default model.
MAR01270 | 10,11-dihydro-LTB4-CoA + O2 → 5(S),12(R)-dihydroxy-eicosa-2,8-trans-6,14-cis-tetraenoyl-CoA + H2O2 | mitochondria | 1.3.3.6 | ACOX3 or ACOX1 | 11368003, 9862787
MAR01272 | 5(S),12(R)-dihydroxy-eicosa-2,8-trans-6,14-cis-tetraenoyl-CoA + H2O → 3(S),5(S),12(R)-trihydroxy-eicosa-8-trans-6,14-cis-trienoyl-CoA | mitochondria | 4.2.1.17 | HADHA and EHHADH and ECHS1 | 11368003, 9862787
MAR01274 | 3(S),5(S),12(R)-trihydroxy-eicosa-8-trans-6,14-cis-trienoyl-CoA + NAD+ → 3-oxo-5(S),12(R)-dihydroxy-eicosa-8-trans-6,14-cis-trienoyl-CoA + H+ + NADH | mitochondria | 1.1.1.35, 1.1.1.211 | HSD17B10 and HADHA and HADH | 11368003, 9862787
MAR01276 | 3-oxo-5(S),12(R)-dihydroxy-eicosa-8-trans-6,14-cis-trienoyl-CoA + CoA → 3(S),10(R)-OH-octadeca-6-trans-4,12-cis-trienoyl-CoA + acetyl-CoA | mitochondria | 2.3.1.16, 1.1.1.211 | HADHA and HADHB and ACAA2 | 9862787, 11368003
MAR01278 | 3(S),10(R)-OH-octadeca-6-trans-4,12-cis-trienoyl-CoA + H2O → 3(S),10(R)-OH-octadeca-6-trans-4,12-cis-trienoate + CoA + H+ | mitochondria | 3.1.2.2 | ACOT7 or ACOT2 or BAAT or ACOT4 or ACOT1 or ACOT6 | 11673457
MAR01271 | 10,11-dihydro-LTB4-CoA + O2 → 5(S),12(R)-dihydroxy-eicosa-2,8-trans-6,14-cis-tetraenoyl-CoA + H2O2 | peroxisome | 1.3.3.6 | ACOX3 or ACOX1 | 11368003, 9862787
MAR01273 | 5(S),12(R)-dihydroxy-eicosa-2,8-trans-6,14-cis-tetraenoyl-CoA + H2O → 3(S),5(S),12(R)-trihydroxy-eicosa-8-trans-6,14-cis-trienoyl-CoA | peroxisome | 4.2.1.17 | HADHA and EHHADH and ECI1 and ECI2 | 11368003, 9862787
MAR01275 | 3(S),5(S),12(R)-trihydroxy-eicosa-8-trans-6,14-cis-trienoyl-CoA + NAD+ → 3-oxo-5(S),12(R)-dihydroxy-eicosa-8-trans-6,14-cis-trienoyl-CoA + H+ + NADH | peroxisome | 1.1.1.35, 1.1.1.211 | ACAA1 and EHHADH and HSD17B4 | 11368003, 9862787
MAR01277 | 3-oxo-5(S),12(R)-dihydroxy-eicosa-8-trans-6,14-cis-trienoyl-CoA + CoA → 3(S),10(R)-OH-octadeca-6-trans-4,12-cis-trienoyl-CoA + acetyl-CoA | peroxisome | 2.3.1.16 | ACAA1 and MYO5B | 9862787, 11368003
MAR01279 | 3(S),10(R)-OH-octadeca-6-trans-4,12-cis-trienoyl-CoA + H2O → 3(S),10(R)-OH-octadeca-6-trans-4,12-cis-trienoate + CoA + H+ | peroxisome | 3.1.2.2 | ACOT7 or ACOT2 or BAAT or ACOT4 or ACOT1 or ACOT6 | 11673457
MAR01285 | 10,11-dihydro-12-epi-LTB4 → 10,11-dihydro-LTB4 | cytosol | - | - | 9862787, 8244977 Closed in the default model.
MAR01287 | H+ + leukotriene E4 + NADPH + O2 → 20-hydroxy-LTE4 + H2O + NADP+ | peroxisome | 1.14.13.34 | - | 12054595
MAR01288 | 20-hydroxy-LTE4 + NAD+ → 20-oxo-LTE4 + H+ + NADH | peroxisome | 1.1.1.1 | ADHFE1 or ADH6 or ADH1A or ADH7 or ADH1B or ADH5 or ADH4 or ADH1C | 12054595
MAR01289 | 20-oxo-LTE4 + H2O + NAD+ → 20-COOH-LTE4 + 2 H+ + NADH | peroxisome | 1.2.1.3 | ALDH3A2 or ALDH2 or ALDH1B1 or ALDH9A1 or ALDH7A1 | 12054595
MAR01290 | 20-COOH-LTE4-CoA + AMP + PPi ⇌ 20-COOH-LTE4 + ATP + CoA | peroxisome | 6.2.1.3 | ACSL4 or ACSBG1 or ACSL3 or ACSBG2 or SLC27A2 or ACSL1 or ACSL6 or ACSL5 or MEIKIN | 9784915
MAR01291 | 20-COOH-LTE4-CoA + O2 → (18E)-20-oxo-20-CoA-LTE4 + H2O2 | peroxisome | 1.3.3.6 | ACOX3 or ACOX1 | 12054595
MAR01292 | (18E)-20-oxo-20-CoA-LTE4 + H2O → 18(R)-hydroxy-20-oxo-20-CoA-LTE4 | peroxisome | 4.2.1.17 | HADHA and EHHADH and ECI1 and ECI2 | 12054595
MAR01293 | 18(R)-hydroxy-20-oxo-20-CoA-LTE4 + NAD+ → 20-COOH-18-oxo-LTE4-CoA + H+ + NADH | peroxisome | 1.1.1.35, 1.1.1.211 | ACAA1 and EHHADH and HSD17B4 | 12054595, 12054595
MAR01294 | 20-COOH-18-oxo-LTE4-CoA + CoA → acetyl-CoA + omega-COOH-dinor-LTE4-CoA | peroxisome | 2.3.1.16 | ACAA1 and MYO5B | 12054595
MAR01295 | 18-COOH-LTE4 + CoA + H+ ⇌ H2O + omega-COOH-dinor-LTE4-CoA | peroxisome | 3.1.2.2 | ACOT7 or ACOT2 or BAAT or ACOT4 or ACOT1 or ACOT6 | 11673457
MAR01296 | O2 + omega-COOH-dinor-LTE4-CoA → 18-COOH-(16E)-dinor-LTE5-CoA + H2O2 | peroxisome | 1.3.3.6 | ACAA1 or ACOX3 or ACOX1 or ACOX2 | 12054595
MAR01297 | 18-COOH-(15E)-dinor-LTE4-CoA + NADP+ ⇌ 18-COOH-(16E)-dinor-LTE5-CoA + H+ + NADPH | peroxisome | 1.3.1.34 | DECR1 or DECR2 | 12054595
MAR01298 | 16e-18-oxo-18-CoA-dinor-LTE4 ⇌ 18-COOH-(15E)-dinor-LTE4-CoA | peroxisome | 5.3.3.8 | HADHA and EHHADH and ECI1 and ECI2 | 12054595
MAR01299 | 16e-18-oxo-18-CoA-dinor-LTE4 + H2O → 16(S)-hydroxy-18-oxo-18-CoA-LTE4 | peroxisome | 4.2.1.17 | HADHA and EHHADH and ECI1 and ECI2 | 12054595
MAR01300 | 16(S)-hydroxy-18-oxo-18-CoA-LTE4 + NAD+ → 16,18-oxo-18-CoA-dinor-LTE4 + H+ + NADH | peroxisome | 1.1.1.35, 1.1.1.211 | ACAA1 and EHHADH and HSD17B4 | 12054595, 12054595
MAR01301 | 16e-18-oxo-18-CoA-dinor-LTE4 + CoA + H2O → acetyl-CoA + 5 H+ + omega-COOH-tetranor-LTE3-CoA | peroxisome | 2.3.1.16 | ACAA1 and MYO5B | -
MAR01303 | 3 H+ + O2 + omega-COOH-tetranor-LTE3-CoA → (13E)-tetranor-16-oxo-16-CoA-LTE4 + H2O2 | peroxisome | 1.3.3.6 | ACOX3 or ACOX1 | -
MAR01304 | (13E)-tetranor-16-oxo-16-CoA-LTE4 + H2O → (13E)-tetranor-16-carboxy-LTE4 + CoA + H+ | peroxisome | 3.1.2.2 | ACOT7 or ACOT2 or BAAT or ACOT4 or ACOT1 or ACOT6 | 11673457

Genes: LTA4H, RNPEP, LTC4S, GGT5, GGT1, GGTLC2, GGT7, GGT2P, GGTLC1, GGT6, DPEP1, DPEP3, DPEP2, ZDHHC6, HHAT, LPCAT2, NAT14, SH3GLB1, ZDHHC8, PNPLA3, NAA10, PORCN, ZDHHC15, PLA2G15, ZDHHC2, YKT6, NAT9, NAA40, LPCAT3, NAA50, NAA60, LPGAT1, MBOAT7, PLAAT2, NAT10, ZDHHC4, ESCO1, MBOAT2, NAT8, LIPT1, LPCAT1, ZDHHC7, ZDHHC5, ZDHHC1, ZDHHC12, ZDHHC3, ZDHHC19, NAT16, ZDHHC16, ESCO2, MBOAT1, LCLAT1, NAA20, ZDHHC24, ZDHHC14, ZDHHC21, LPCAT4, ZDHHC13, ZDHHC22, MBOAT4, ZDHHC20, DGAT2L6, ZDHHC23, SATL1, ZDHHC17, ZDHHC9, ZDHHC11, GLYATL3, ZDHHC18, ZDHHC11B, NAA80, ALOX5, ALOX12, HPGD, HSD17B14, HSD3B7, DHRS2, HTATIP2, RDH10, MDH1B, RDH12, CBR4, CTBP1, RDH13, BDH2, HSD11B1L, SDR9C7, SDR16C5, HSD11B2, SDR42E2, SDR42E1, WWOX, AKR1C1, ADH5, AKR1B10, HSD17B11, AKR1C4, HSD17B8, AKR1B15, RDH14, DHRS4, CBR1, CBR3, CYP4F11, CYP4F22, CYP4F2, CYP4F8, CYP4F3, MGST1, GSTO2, GSTP1, MGST2, GSTT2, GSTZ1, GSTT2B, GSTM1, GSTM5, GSTM3, MGST3, PTGES, GSTO1, HPGDS, GSTM4, GSTA4, GSTA3, GSTA5, GSTK1, GSTM2, GSTA1, GSTA2, ADHFE1, ADH6, ADH1A, ADH7, ADH1B, ADH4, ADH1C, ALDH3A2, ALDH2, ALDH1B1, ALDH9A1, ALDH7A1, CYP3A43, CYP2D6, CYP3A5, CYP2C18, CYP2E1, CYP2J2, CYP19A1, CYP1B1, CYP2C9, CYP2C8, CYP1A1, CYP1A2, CYP4B1, CYP2U1, CYP3A4, CYP3A7, CYP2S1, CYP4Z1, CYP4F12, CYP4X1, CYP2B6, CYP2F1, CYP2A13, CYP2A7, CYP2A6, CYP3A7-CYP3A51P, CYP2C19, ACSL4, ACSBG1, ACSL3, ACSBG2, SLC27A2, ACSL1, ACSL6, ACSL5, MEIKIN, ACOX3, ACOX1, HADHA, EHHADH, ECHS1, ECI1, ECI2, HSD17B10, HADH, ACAA1, HSD17B4, HADHB, ACAA2, MYO5B, ACOT7, ACOT2, BAAT, ACOT4, ACOT1, ACOT6, PTGR1, HSD17B12, TECRL, ACOX2, DECR1, DECR2, GGTLC3